Glycerophospholipid metabolism in Chlamydia psittaci 84/55
Subsystem of Path2Models BMID000000142778, a genome-scale metabolic model of Chlamydia psittaci 84/55. It holds 9 reactions and 10 genes.
The model assigns no subsystems; reactions are grouped by the KEGG pathway of their KEGG reaction, so a group may be only a fragment of its pathway. Arrows are two-way because the pipeline did not curate directions.

- H(+) + CMP + 3-sn-phosphatidyl-L-serine <-> a CDP-diacylglycerol + L-serine in the intracellular. CDP-diacylglycerol:L-serine 3-phosphatidyltransferase (EC 2.7.8.8), encoded by B595_0892.
- H(+) + diphosphate(3-) + a CDP-diacylglycerol <-> H(+) + a 1,2-diacylglycerol-3-phosphate + CTP(3-) in the intracellular. CTP:phosphatidate cytidyltransferase (EC 2.7.7.41), encoded by B595_0202.
- a 1,2-diacylglycerol-3-phosphate + CoA <-> 1-acyl-sn-glycerol 3-phosphate + acyl-CoA in the intracellular. acyl-CoA:1-acyl-sn-glycerol-3-phosphate 2-O-acyltransferase (EC 2.3.1.51), encoded by B595_0200 or B595_0963.
- CoA + 1-acyl-sn-glycerol 3-phosphate <-> acyl-CoA + sn-glycerol 3-phosphate(2-) in the intracellular. acyl-CoA:sn-glycerol-3-phosphate 1-O-acyltransferase (EC 2.3.1.15), encoded by B595_0923 or B595_0928.
- H(+) + NADH(2-) + glycerone phosphate <-> sn-glycerol 3-phosphate(2-) + NAD(+) in the intracellular. sn-Glycerol-3-phosphate:NAD+ 2-oxidoreductase (EC 1.1.1.261, 1.1.1.8, 1.1.1.94), encoded by B595_1045.
- H(+) + NADPH + glycerone phosphate <-> NADP(+) + sn-glycerol 3-phosphate(2-) in the intracellular. sn-Glycerol-3-phosphate:NADP+ 2-oxidoreductase (EC 1.1.1.261, 1.1.1.94), encoded by B595_1045.
- H(+) + CMP + 3-(3-sn-phosphatidyl)-sn-glycerol 1-phosphate <-> a CDP-diacylglycerol + sn-glycerol 3-phosphate(2-) in the intracellular. CDP-diacylglycerol:sn-glycerol-3-phosphate 3-phosphatidyltransferase (EC 2.7.8.5), encoded by B595_0145 or B595_0942.
- ethanolamine + 3-sn-phosphatidyl-L-serine <-> sn-glycero-3-phosphoethanolamine zwitterion + L-serine in the intracellular. L-1-phosphatidylethanolamine:L-serine phosphatidyltransferase (EC 2.7.8.29), encoded by B595_1062.
- H(+) + 3-sn-phosphatidyl-L-serine <-> CO(2) + sn-glycero-3-phosphoethanolamine zwitterion in the intracellular. Phsophatidyl-L-serine carboxy-lyase (EC 4.1.1.65), encoded by B595_1062.